One subsystem of SRR9275175.asm1 (Gibbons-Lab/2021_microbiome_course_data), a genome-scale metabolic model of an organism or community that the file does not name: 103 reactions and 15 genes.
The model file names no subsystems; reactions are grouped by the subsystem or pathway that their identifiers have in BiGG, VMH, KEGG or MetaCyc, so a group may be only a fragment of its pathway.

- 2-Acyl-sn-glycero-3-phosphoethanolamine (n-C14:0) + ATP + Tetradecanoate (n-C14:0) → AMP + Phosphatidylethanolamine (ditetradecanoyl, n-C14:0) + Diphosphate in the cytosol. 2-acyl-glycerophospho-ethanolamine acyltransferase (n-C14:0), encoded by k141_125_16 or k141_88_169. MetaNetX MNXR94758.
- 2-Acyl-sn-glycero-3-phosphoethanolamine (n-C16:0) + ATP + Hexadecanoate (n-C16:0) → AMP + Phosphatidylethanolamine (dihexadecanoyl, n-C16:0) + Diphosphate in the cytosol. 2-acyl-glycerophospho-ethanolamine acyltransferase (n-C16:0) (EC 2.3.1.40), encoded by k141_125_16 or k141_88_169. MetaNetX MNXR94760.
- 2-Acyl-sn-glycero-3-phosphoethanolamine (n-C18:0) + ATP + Octadecanoate (n-C18:0) → AMP + Phosphatidylethanolamine (dioctadecanoyl, n-C18:0) + Diphosphate in the cytosol. 2-acyl-glycerophospho-ethanolamine acyltransferase (n-C18:0) (EC 2.3.1.40), encoded by k141_125_16 or k141_88_169. MetaNetX MNXR94762.
- 2-Acyl-sn-glycero-3-phosphoethanolamine (n-C18:1) + ATP + Octadecenoate (n-C18:1) → AMP + Phosphatidylethanolamine (dioctadec-11-enoyl, n-C18:1) + Diphosphate in the cytosol. 2-acyl-glycerophospho-ethanolamine acyltransferase (n-C18:1), encoded by k141_125_16 or k141_88_169. MetaNetX MNXR94763.
- 2-Acyl-sn-glycero-3-phosphoglycerol (n-C18:1) + ATP + Octadecenoate (n-C18:1) → AMP + Phosphatidylglycerol (dioctadec-11-enoyl, n-C18:1) + Diphosphate in the cytosol. 2-acyl-glycerophospho-glycerol acyltransferase (n-C18:1), encoded by k141_125_16 or k141_88_169. MetaNetX MNXR94777.
- Dodecanoyl-ACP (n-C12:0ACP) + H+ + Phosphate → Acyl carrier protein + Dodecanoly-phosphate (n-C12:0) in the cytosol. Acyl-(acyl carrier protein):phosphate acyltransferase (C12:0), encoded by k141_99_105. MetaNetX MNXR95395.
- Dodecanoly-phosphate (n-C12:0) + H2O → Dodecanoate (n-C12:0) + 2 H+ + Phosphate in the cytosol. Acylphosphatase (C12:0), no gene assigned. MetaNetX MNXR95876.
- 2-Acyl-sn-glycero-3-phosphoethanolamine (n-C12:0) + ATP + Dodecanoate (n-C12:0) → AMP + Phosphatidylethanolamine (didodecanoyl, n-C12:0) + Diphosphate in the cytosol. 2-acyl-glycerophospho-ethanolamine acyltransferase (n-C12:0), encoded by k141_125_16 or k141_88_169. MetaNetX MNXR94757.
- 2-Acyl-sn-glycero-3-phosphoglycerol (n-C12:0) + ATP + Dodecanoate (n-C12:0) → AMP + Phosphatidylglycerol (didodecanoyl, n-C12:0) + Diphosphate in the cytosol. 2-acyl-glycerophospho-glycerol acyltransferase (n-C12:0), encoded by k141_125_16 or k141_88_169. MetaNetX MNXR94771.
- H+ + Phosphate + Cis-tetradec-7-enoyl-[acyl-carrier protein] (n-C14:1) → Acyl carrier protein + Tetradecanoyl-phosphate (n-C14:1) in the cytosol. Acyl-(acyl carrier protein):phosphate acyltransferase (C14:1), encoded by k141_99_105. MetaNetX MNXR95397.
- H2O + Tetradecanoyl-phosphate (n-C14:1) → 2 H+ + Phosphate + Tetradecenoate (n-C14:1) in the cytosol. Acylphosphatase (C14:1), no gene assigned. MetaNetX MNXR95878.
- 2-Acyl-sn-glycero-3-phosphoethanolamine (n-C14:1) + ATP + Tetradecenoate (n-C14:1) → AMP + Phosphatidylethanolamine (ditetradec-7-enoyl, n-C14:1) + Diphosphate in the cytosol. 2-acyl-glycerophospho-ethanolamine acyltransferase (n-C14:1), encoded by k141_125_16 or k141_88_169. MetaNetX MNXR94759.
- 2-Acyl-sn-glycero-3-phosphoglycerol (n-C14:1) + ATP + Tetradecenoate (n-C14:1) → AMP + Phosphatidylglycerol (ditetradec-7-enoyl, n-C14:1) + Diphosphate in the cytosol. 2-acyl-glycerophospho-glycerol acyltransferase (n-C14:1), encoded by k141_125_16 or k141_88_169. MetaNetX MNXR94773.
- H+ + Cis-hexadec-9-enoyl-[acyl-carrier protein] (n-C16:1) + Phosphate → Acyl carrier protein + Hexadecanoyl-phosphate (n-C16:1) in the cytosol. Acyl-(acyl carrier protein):phosphate acyltransferase (C16:1), encoded by k141_99_105. MetaNetX MNXR95399.
- H2O + Hexadecanoyl-phosphate (n-C16:1) → 2 H+ + Hexadecenoate (n-C16:1) + Phosphate in the cytosol. Acylphosphatase (C16:1), no gene assigned. MetaNetX MNXR95880.
- 2-Acyl-sn-glycero-3-phosphoethanolamine (n-C16:1) + ATP + Hexadecenoate (n-C16:1) → AMP + Phosphatidylethanolamine (dihexadec-9enoyl, n-C16:1) + Diphosphate in the cytosol. 2-acyl-glycerophospho-ethanolamine acyltransferase (n-C16:1), encoded by k141_125_16 or k141_88_169. MetaNetX MNXR94761.
- 2-Acyl-sn-glycero-3-phosphoglycerol (n-C16:1) + ATP + Hexadecenoate (n-C16:1) → AMP + Phosphatidylglycerol (dihexadec-9-enoyl, n-C16:1) + Diphosphate in the cytosol. 2-acyl-glycerophospho-glycerol acyltransferase (n-C16:1), encoded by k141_125_16 or k141_88_169. MetaNetX MNXR94775.
- 1,2-Diacyl-sn-glycerol (didodecanoyl, n-C12:0) + ATP → ADP + H+ + 1,2-didodecanoyl-sn-glycerol 3-phosphate in the cytosol. Diacylglycerol kinase (n-C12:0), encoded by k141_159_54 or k141_88_155. MetaNetX MNXR97091.
- CTP + H+ + 1,2-didodecanoyl-sn-glycerol 3-phosphate → CDP-1,2-didodecanoylglycerol + Diphosphate in the cytosol. CDP-diacylglycerol synthetase (n-C12:0) (EC 2.7.7.41), encoded by k141_20_10. MetaNetX MNXR97154.
- CDP-1,2-didodecanoylglycerol + Glycerol 3-phosphate → CMP + H+ + Phosphatidylglycerophosphate (didodecanoyl, n-C12:0) in the cytosol. Phosphatidylglycerol synthase (n-C12:0) (EC 2.7.8.5), no gene assigned. MetaNetX MNXR102589.
- H2O + Phosphatidylglycerophosphate (didodecanoyl, n-C12:0) → Phosphatidylglycerol (didodecanoyl, n-C12:0) + Phosphate in the cytosol. Phosphatidylglycerol phosphate phosphatase (n-C14:0) (EC 3.1.3.27), encoded by k141_145_105. MetaNetX MNXR102560.
- CDP-1,2-didodecanoylglycerol + L-Serine → CMP + H+ + Phosphatidylserine (didodecanoyl, n-C12:0) in the cytosol. Phosphatidylserine syntase (n-C12:0) (EC 2.7.8.8), encoded by k141_20_74. MetaNetX MNXR103266.
- H+ + Phosphatidylserine (didodecanoyl, n-C12:0) → CO2 + Phosphatidylethanolamine (didodecanoyl, n-C12:0) in the cytosol. Phosphatidylserine decarboxylase (n-C12:0) (EC 4.1.1.65), encoded by k141_20_73. MetaNetX MNXR103229.
- 1,2-Diacyl-sn-glycerol (ditetradecanoyl, n-C14:0) + ATP → ADP + H+ + 1,2-ditetradecanoyl-sn-glycerol 3-phosphate in the cytosol. Diacylglycerol kinase (n-C14:0), encoded by k141_159_54 or k141_88_155. MetaNetX MNXR97092.
- CTP + H+ + 1,2-ditetradecanoyl-sn-glycerol 3-phosphate → CDP-1,2-ditetradecanoylglycerol + Diphosphate in the cytosol. CDP-diacylglycerol synthetase (n-C14:0) (EC 2.7.7.41), encoded by k141_20_10. MetaNetX MNXR97155.
- CDP-1,2-ditetradecanoylglycerol + Glycerol 3-phosphate → CMP + H+ + Phosphatidylglycerophosphate (ditetradecanoyl, n-C14:0) in the cytosol. Phosphatidylglycerol synthase (n-C14:0), no gene assigned. MetaNetX MNXR102590.
- H2O + Phosphatidylglycerophosphate (ditetradecanoyl, n-C14:0) → Phosphatidylglycerol (ditetradecanoyl, n-C14:0) + Phosphate in the cytosol. Phosphatidylglycerol phosphate phosphatase (n-C14:0), encoded by k141_145_105. MetaNetX MNXR102561.
- 1,2-Diacyl-sn-glycerol (ditetradec-7-enoyl, n-C14:1) + ATP → ADP + H+ + 1,2-ditetradec-7-enoyl-sn-glycerol 3-phosphate in the cytosol. Diacylglycerol kinase (n-C14:1), encoded by k141_88_155. MetaNetX MNXR97093.
- CTP + H+ + 1,2-ditetradec-7-enoyl-sn-glycerol 3-phosphate → CDP-1,2-ditetradec-7-enoylglycerol + Diphosphate in the cytosol. CDP-diacylglycerol synthetase (n-C14:1) (EC 2.7.7.41), encoded by k141_20_10. MetaNetX MNXR97156.
- CDP-1,2-ditetradec-7-enoylglycerol + Glycerol 3-phosphate → CMP + H+ + Phosphatidylglycerophosphate (ditetradec-7-enoyl, n-C14:1) in the cytosol. Phosphatidylglycerol synthase (n-C14:1), no gene assigned. MetaNetX MNXR102591.
- H2O + Phosphatidylglycerophosphate (ditetradec-7-enoyl, n-C14:1) → Phosphatidylglycerol (ditetradec-7-enoyl, n-C14:1) + Phosphate in the cytosol. Phosphatidylglycerol phosphate phosphatase (n-C14:1), encoded by k141_145_105. MetaNetX MNXR102562.
- CDP-1,2-ditetradec-7-enoylglycerol + L-Serine → CMP + H+ + Phosphatidylserine (ditetradec-7-enoyl, n-C14:1) in the cytosol. Phosphatidylserine syntase (n-C14:1), encoded by k141_20_74. MetaNetX MNXR103268.
- H+ + Phosphatidylserine (ditetradec-7-enoyl, n-C14:1) → CO2 + Phosphatidylethanolamine (ditetradec-7-enoyl, n-C14:1) in the cytosol. Phosphatidylserine decarboxylase (n-C14:1), encoded by k141_20_73. MetaNetX MNXR103231.
- 1,2-Diacyl-sn-glycerol (dihexadecanoyl, n-C16:0) + ATP → ADP + H+ + 1,2-dihexadecanoyl-sn-glycerol 3-phosphate in the cytosol. Diacylglycerol kinase (n-C16:0) (EC 2.7.1.107), encoded by k141_159_54 or k141_88_155. MetaNetX MNXR97094.
- CTP + H+ + 1,2-dihexadecanoyl-sn-glycerol 3-phosphate → CDP-1,2-dihexadecanoylglycerol + Diphosphate in the cytosol. CDP-diacylglycerol synthetase (n-C16:0) (EC 2.7.7.41), encoded by k141_20_10. MetaNetX MNXR97157.
- CDP-1,2-dihexadecanoylglycerol + Glycerol 3-phosphate → CMP + H+ + Phosphatidylglycerophosphate (dihexadecanoyl, n-C16:0) in the cytosol. Phosphatidylglycerol synthase (n-C16:0) (EC 2.7.8.5), encoded by k141_145_103. MetaNetX MNXR102592.
- H2O + Phosphatidylglycerophosphate (dihexadecanoyl, n-C16:0) → Phosphatidylglycerol (dihexadecanoyl, n-C16:0) + Phosphate in the cytosol. Phosphatidylglycerol phosphate phosphatase (n-C16:0) (EC 3.1.3.27), encoded by k141_145_105 or k141_159_54. MetaNetX MNXR102563.
- 2 Phosphatidylglycerol (dihexadecanoyl, n-C16:0) ⇌ Cardiolipin (tetrahexadecanoyl, n-C16:0) + Glycerol in the cytosol. Cardiolipin synthase (n-C16:0), encoded by k141_20_29. MetaNetX MNXR96784.
- 1,2-Diacyl-sn-glycerol (dihexadec-9-enoyl, n-C16:1) + ATP → ADP + H+ + 1,2-dihexadec-9-enoyl-sn-glycerol 3-phosphate in the cytosol. Diacylglycerol kinase (n-C16:1), encoded by k141_159_54 or k141_88_155. MetaNetX MNXR97097.
- CTP + H+ + 1,2-dihexadec-9-enoyl-sn-glycerol 3-phosphate → CDP-1,2-dihexadec-9-enoylglycerol + Diphosphate in the cytosol. CDP-diacylglycerol synthetase (n-C16:1) (EC 2.7.7.41), encoded by k141_20_10. MetaNetX MNXR97159.
- CDP-1,2-dihexadec-9-enoylglycerol + Glycerol 3-phosphate → CMP + H+ + Phosphatidylglycerophosphate (dihexadec-9-enoyl, n-C16:1) in the cytosol. Phosphatidylglycerol synthase (n-C16:1) (EC 2.7.8.5), no gene assigned. MetaNetX MNXR102594.
- H2O + Phosphatidylglycerophosphate (dihexadec-9-enoyl, n-C16:1) → Phosphatidylglycerol (dihexadec-9-enoyl, n-C16:1) + Phosphate in the cytosol. Phosphatidylglycerol phosphate phosphatase (n-C16:1) (EC 3.1.3.27), encoded by k141_145_105. MetaNetX MNXR102565.
- CDP-1,2-dihexadec-9-enoylglycerol + L-Serine → CMP + H+ + Phosphatidylserine (dihexadec-9-enoyl, n-C16:1) in the cytosol. Phosphatidylserine syntase (n-C16:1) (EC 2.7.8.8), encoded by k141_20_74. MetaNetX MNXR103270.
- H+ + Phosphatidylserine (dihexadec-9-enoyl, n-C16:1) → CO2 + Phosphatidylethanolamine (dihexadec-9enoyl, n-C16:1) in the cytosol. Phosphatidylserine decarboxylase (n-C16:1) (EC 4.1.1.65), encoded by k141_20_73. MetaNetX MNXR103233.
- 1,2-Diacyl-sn-glycerol (dioctadecanoyl, n-C18:0) + ATP → ADP + H+ + 1,2-dioctadecanoyl-sn-glycerol 3-phosphate in the cytosol. Diacylglycerol kinase (n-C18:0), encoded by k141_159_54 or k141_88_155. MetaNetX MNXR97098.
- CTP + H+ + 1,2-dioctadecanoyl-sn-glycerol 3-phosphate → CDP-1,2-dioctadecanoylglycerol + Diphosphate in the cytosol. CDP-diacylglycerol synthetase (n-C18:0) (EC 2.7.7.41), encoded by k141_20_10. MetaNetX MNXR97160.
- CDP-1,2-dioctadecanoylglycerol + Glycerol 3-phosphate → CMP + H+ + Phosphatidylglycerophosphate (dioctadecanoyl, n-C18:0) in the cytosol. Phosphatidylglycerol synthase (n-C18:0) (EC 2.7.8.5), no gene assigned. MetaNetX MNXR102595.
- H2O + Phosphatidylglycerophosphate (dioctadecanoyl, n-C18:0) → Phosphatidylglycerol (dioctadecanoyl, n-C18:0) + Phosphate in the cytosol. Phosphatidylglycerol phosphate phosphatase (n-C18:0) (EC 3.1.3.27), encoded by k141_145_105. MetaNetX MNXR102566.
- 1,2-Diacyl-sn-glycerol (dioctadec-11-enoyl, n-C18:1) + ATP → ADP + H+ + 1,2-dioctadec-11-enoyl-sn-glycerol 3-phosphate in the cytosol. Diacylglycerol kinase (n-C18:1), encoded by k141_159_54 or k141_88_155. MetaNetX MNXR97100.
- CTP + H+ + 1,2-dioctadec-11-enoyl-sn-glycerol 3-phosphate → CDP-1,2-dioctadec-11-enoylglycerol + Diphosphate in the cytosol. CDP-diacylglycerol synthetase (n-C18:1) (EC 2.7.7.41), encoded by k141_20_10. MetaNetX MNXR97161.
- CDP-1,2-dioctadec-11-enoylglycerol + Glycerol 3-phosphate → CMP + H+ + Phosphatidylglycerophosphate (dioctadec-11-enoyl, n-C18:1) in the cytosol. Phosphatidylglycerol synthase (n-C18:1) (EC 2.7.8.5), no gene assigned. MetaNetX MNXR102596.
- H2O + Phosphatidylglycerophosphate (dioctadec-11-enoyl, n-C18:1) → Phosphatidylglycerol (dioctadec-11-enoyl, n-C18:1) + Phosphate in the cytosol. Phosphatidylglycerol phosphate phosphatase (n-C18:1) (EC 3.1.3.27), encoded by k141_145_105. MetaNetX MNXR102567.
- Dihydroxyacetone phosphate + H+ + NADH ⇌ Glycerol 3-phosphate + NAD+ in the cytosol. Glycerol 3 phosphate dehydrogenase  NAD (EC 1.1.1.8, 1.1.1.94), encoded by k141_125_51. Rhea 11092, 11093; KEGG R00842; MetaNetX MNXR99876.
- Dodecanoyl-ACP (n-C12:0ACP) + Glycerol 3-phosphate → 1-dodecanoyl-sn-glycerol 3-phosphate + Acyl carrier protein in the cytosol. Glycerol-3-phosphate acyltransferase (C12:0) (EC 2.3.1.15), encoded by k141_99_105. MetaNetX MNXR99854.
- 1-dodecanoyl-sn-glycerol 3-phosphate + Dodecanoyl-ACP (n-C12:0ACP) → Acyl carrier protein + 1,2-didodecanoyl-sn-glycerol 3-phosphate in the cytosol. 1-tetradecanoyl-sn-glycerol 3-phosphate O-acyltransferase (n-C12:0) (EC 2.3.1.51), encoded by k141_145_71. MetaNetX MNXR95558.
- Glycerol 3-phosphate + Cis-tetradec-7-enoyl-[acyl-carrier protein] (n-C14:1) → 1-tetradec-7-enoyl-sn-glycerol 3-phosphate + Acyl carrier protein in the cytosol. Glycerol-3-phosphate acyltransferase (C14:1) (EC 2.3.1.15), encoded by k141_99_105. MetaNetX MNXR99856.
- 1-tetradec-7-enoyl-sn-glycerol 3-phosphate + Cis-tetradec-7-enoyl-[acyl-carrier protein] (n-C14:1) → Acyl carrier protein + 1,2-ditetradec-7-enoyl-sn-glycerol 3-phosphate in the cytosol. 1-tetradec-7-enoyl-sn-glycerol 3-phosphate O-acyltransferase (n-C14:1) (EC 2.3.1.51), encoded by k141_145_71. MetaNetX MNXR95560.
- Glycerol 3-phosphate + Cis-hexadec-9-enoyl-[acyl-carrier protein] (n-C16:1) → 1-hexadec-9-enoyl-sn-glycerol 3-phosphate + Acyl carrier protein in the cytosol. Glycerol-3-phosphate acyltransferase (C16:1) (EC 2.3.1.15), encoded by k141_99_105. MetaNetX MNXR99859.
- 1-hexadec-9-enoyl-sn-glycerol 3-phosphate + Cis-hexadec-9-enoyl-[acyl-carrier protein] (n-C16:1) → Acyl carrier protein + 1,2-dihexadec-9-enoyl-sn-glycerol 3-phosphate in the cytosol. 1-hexadec-7-enoyl-sn-glycerol 3-phosphate O-acyltransferase (n-C16:1) (EC 2.3.1.51), encoded by k141_145_71. MetaNetX MNXR95564.
- Glycerophosphoglycerol + H2O → Glycerol 3-phosphate + Glycerol + H+ in the cytosol. Glycerophosphodiester phosphodiesterase (Glycerophosphoglycerol) (EC 3.1.4.46), encoded by k141_159_63. MetaNetX MNXR100413.
- 2-Acyl-sn-glycero-3-phosphoethanolamine (n-C12:0) + H2O → Dodecanoate (n-C12:0) + Sn-Glycero-3-phosphoethanolamine + H+ in the cytosol. Lysophospholipase L2 (2-acylglycerophosphoethanolamine, n-C12:0), no gene assigned. MetaNetX MNXR101183.
- Sn-Glycero-3-phosphoethanolamine + H2O → Ethanolamine + Glycerol 3-phosphate + H+ in the cytosol. Glycerophosphodiester phosphodiesterase (Glycerophosphoethanolamine) (EC 3.1.4.2, 3.1.4.46), encoded by k141_159_63. Rhea 29319, 29320; KEGG R01470; MetaNetX MNXR100411.
- 2-Acyl-sn-glycero-3-phosphoethanolamine (n-C14:1) + H2O → Sn-Glycero-3-phosphoethanolamine + H+ + Tetradecenoate (n-C14:1) in the cytosol. Lysophospholipase L2 (2-acylglycerophosphoethanolamine, n-C14:1), no gene assigned. MetaNetX MNXR101185.
- 2-Acyl-sn-glycero-3-phosphoethanolamine (n-C16:1) + H2O → Sn-Glycero-3-phosphoethanolamine + H+ + Hexadecenoate (n-C16:1) in the cytosol. Lysophospholipase L2 (2-acylglycerophosphoethanolamine, n-C16:1), no gene assigned. MetaNetX MNXR101187.
- H2O + Phosphatidylglycerophosphate (didodecanoyl, n-C12:0) → Phosphatidylglycerol (didodecanoyl, n-C12:0) + Phosphate in the periplasm. Phosphatidylglycerol phosphate phosphatase (periplasm, n-C14:0) (EC 3.1.3.27), encoded by k141_145_105. MetaNetX MNXR102560.
- 2 Phosphatidylglycerol (didodecanoyl, n-C12:0) ⇌ Cardiolipin (tetradodecanoyl, n-C12:0) + Glycerol in the periplasm. Cardiolipin synthase (periplasmic, n-C12:0), encoded by k141_125_96 or k141_20_29. MetaNetX MNXR96781.
- Cardiolipin (tetradodecanoyl, n-C12:0) + H2O → H+ + 1,2-didodecanoyl-sn-glycerol 3-phosphate + Phosphatidylglycerol (didodecanoyl, n-C12:0) in the periplasm. Cardiolipin hydrolase (periplasm, n-C12:0), no gene assigned. MetaNetX MNXR96774.
- H2O + 1,2-didodecanoyl-sn-glycerol 3-phosphate → 1,2-Diacyl-sn-glycerol (didodecanoyl, n-C12:0) + Phosphate in the periplasm. Phosphatidate phosphatase (periplasmic, n-C12:0), no gene assigned. MetaNetX MNXR102347.
- H2O + Phosphatidylglycerol (didodecanoyl, n-C12:0) → 2-Acyl-sn-glycero-3-phosphoglycerol (n-C12:0) + Dodecanoate (n-C12:0) + H+ in the periplasm. Phospholipase A1 (phosphatidylglycerol, n-C12:0) (periplasm), no gene assigned. MetaNetX MNXR102981.
- 2 Phosphatidylglycerol (ditetradecanoyl, n-C14:0) ⇌ Cardiolipin (tetratetradecanoyl, n-C14:0) + Glycerol in the periplasm. Cardiolipin synthase (periplasmic, n-C14:0), encoded by k141_125_96 or k141_20_29. MetaNetX MNXR96782.
- Cardiolipin (tetratetradecanoyl, n-C14:0) + H2O → H+ + 1,2-ditetradecanoyl-sn-glycerol 3-phosphate + Phosphatidylglycerol (ditetradecanoyl, n-C14:0) in the periplasm. Cardiolipin hydrolase (periplasm, n-C14:0), no gene assigned. MetaNetX MNXR96775.
- H2O + 1,2-ditetradecanoyl-sn-glycerol 3-phosphate → 1,2-Diacyl-sn-glycerol (ditetradecanoyl, n-C14:0) + Phosphate in the periplasm. Phosphatidate phosphatase (periplasmic, n-C14:0), no gene assigned. MetaNetX MNXR102348.
- 2 Phosphatidylglycerol (ditetradec-7-enoyl, n-C14:1) ⇌ Cardiolipin (tetratetradec-7-enoyl, n-C14:1) + Glycerol in the periplasm. Cardiolipin synthase (periplasmic, n-C14:1), encoded by k141_125_96 or k141_20_29. MetaNetX MNXR96783.
- Cardiolipin (tetratetradec-7-enoyl, n-C14:1) + H2O → H+ + 1,2-ditetradec-7-enoyl-sn-glycerol 3-phosphate + Phosphatidylglycerol (ditetradec-7-enoyl, n-C14:1) in the periplasm. Cardiolipin hydrolase (periplasm, n-C14:1), no gene assigned. MetaNetX MNXR96776.
- H2O + 1,2-ditetradec-7-enoyl-sn-glycerol 3-phosphate → 1,2-Diacyl-sn-glycerol (ditetradec-7-enoyl, n-C14:1) + Phosphate in the periplasm. Phosphatidate phosphatase (periplasmic, n-C14:1), no gene assigned. MetaNetX MNXR102349.
- H2O + Phosphatidylglycerol (ditetradec-7-enoyl, n-C14:1) → 2-Acyl-sn-glycero-3-phosphoglycerol (n-C14:1) + H+ + Tetradecenoate (n-C14:1) in the periplasm. Phospholipase A1 (phosphatidylglycerol, n-C14:1) (periplasm), no gene assigned. MetaNetX MNXR102983.
- 2 Phosphatidylglycerol (dihexadecanoyl, n-C16:0) ⇌ Cardiolipin (tetrahexadecanoyl, n-C16:0) + Glycerol in the periplasm. Cardiolipin synthase (periplasmic, n-C16:0), encoded by k141_125_96 or k141_20_29. MetaNetX MNXR96784.
- Cardiolipin (tetrahexadecanoyl, n-C16:0) + H2O → H+ + 1,2-dihexadecanoyl-sn-glycerol 3-phosphate + Phosphatidylglycerol (dihexadecanoyl, n-C16:0) in the periplasm. Cardiolipin hydrolase (periplasm, n-C16:0), no gene assigned. MetaNetX MNXR96777.
- H2O + 1,2-dihexadecanoyl-sn-glycerol 3-phosphate → 1,2-Diacyl-sn-glycerol (dihexadecanoyl, n-C16:0) + Phosphate in the periplasm. Phosphatidate phosphatase (periplasmic, n-C16:0) (EC 3.1.3.4), no gene assigned. MetaNetX MNXR102350.
- 2 Phosphatidylglycerol (dihexadec-9-enoyl, n-C16:1) ⇌ Cardiolipin (tetrahexadec-9-enoyl, n-C16:1) + Glycerol in the periplasm. Cardiolipin synthase (periplasmic, n-C16:1), encoded by k141_125_96 or k141_20_29. MetaNetX MNXR96786.
- Cardiolipin (tetrahexadec-9-enoyl, n-C16:1) + H2O → H+ + 1,2-dihexadec-9-enoyl-sn-glycerol 3-phosphate + Phosphatidylglycerol (dihexadec-9-enoyl, n-C16:1) in the periplasm. Cardiolipin hydrolase (periplasm, n-C16:1), no gene assigned. MetaNetX MNXR96778.
- H2O + 1,2-dihexadec-9-enoyl-sn-glycerol 3-phosphate → 1,2-Diacyl-sn-glycerol (dihexadec-9-enoyl, n-C16:1) + Phosphate in the periplasm. Phosphatidate phosphatase (periplasmic, n-C16:1), no gene assigned. MetaNetX MNXR102353.
- H2O + Phosphatidylglycerol (dihexadec-9-enoyl, n-C16:1) → 2-Acyl-sn-glycero-3-phosphoglycerol (n-C16:1) + H+ + Hexadecenoate (n-C16:1) in the periplasm. Phospholipase A1 (phosphatidylglycerol, n-C16:1) (periplasm), no gene assigned. MetaNetX MNXR102985.
- 2 Phosphatidylglycerol (dioctadecanoyl, n-C18:0) ⇌ Cardiolipin (tetraoctadecanoyl, n-C18:0) + Glycerol in the periplasm. Cardiolipin synthase (periplasmic, n-C18:0), encoded by k141_125_96 or k141_20_29. MetaNetX MNXR96787.
- Cardiolipin (tetraoctadecanoyl, n-C18:0) + H2O → H+ + 1,2-dioctadecanoyl-sn-glycerol 3-phosphate + Phosphatidylglycerol (dioctadecanoyl, n-C18:0) in the periplasm. Cardiolipin hydrolase (periplasm, n-C18:0), no gene assigned. MetaNetX MNXR96779.
- H2O + 1,2-dioctadecanoyl-sn-glycerol 3-phosphate → 1,2-Diacyl-sn-glycerol (dioctadecanoyl, n-C18:0) + Phosphate in the periplasm. Phosphatidate phosphatase (periplasmic, n-C18:0), no gene assigned. MetaNetX MNXR102354.
- 2 Phosphatidylglycerol (dioctadec-11-enoyl, n-C18:1) ⇌ Cardiolipin (tetraoctadec-11-enoyl, n-C18:1) + Glycerol in the periplasm. Cardiolipin synthase (periplasmic, n-C18:1), encoded by k141_125_96 or k141_20_29. MetaNetX MNXR96788.
- Cardiolipin (tetraoctadec-11-enoyl, n-C18:1) + H2O → H+ + 1,2-dioctadec-11-enoyl-sn-glycerol 3-phosphate + Phosphatidylglycerol (dioctadec-11-enoyl, n-C18:1) in the periplasm. Cardiolipin hydrolase (periplasm, n-C18:1), no gene assigned. MetaNetX MNXR96780.
- H2O + 1,2-dioctadec-11-enoyl-sn-glycerol 3-phosphate → 1,2-Diacyl-sn-glycerol (dioctadec-11-enoyl, n-C18:1) + Phosphate in the periplasm. Phosphatidate phosphatase (periplasmic, n-C18:1), no gene assigned. MetaNetX MNXR102356.
- H2O + Phosphatidylglycerol (dioctadec-11-enoyl, n-C18:1) → 2-Acyl-sn-glycero-3-phosphoglycerol (n-C18:1) + H+ + Octadecenoate (n-C18:1) in the periplasm. Phospholipase A1 (phosphatidylglycerol, n-C18:1) (periplasm), no gene assigned. MetaNetX MNXR102987.
- H2O + Phosphatidylglycerophosphate (ditetradecanoyl, n-C14:0) → Phosphatidylglycerol (ditetradecanoyl, n-C14:0) + Phosphate in the periplasm. Phosphatidylglycerol phosphate phosphatase (periplasm, n-C14:0), encoded by k141_145_105. MetaNetX MNXR102561.
- H2O + Phosphatidylglycerophosphate (ditetradec-7-enoyl, n-C14:1) → Phosphatidylglycerol (ditetradec-7-enoyl, n-C14:1) + Phosphate in the periplasm. Phosphatidylglycerol phosphate phosphatase (periplasm, n-C14:1), encoded by k141_145_105. MetaNetX MNXR102562.
- H2O + Phosphatidylglycerophosphate (dihexadecanoyl, n-C16:0) → Phosphatidylglycerol (dihexadecanoyl, n-C16:0) + Phosphate in the periplasm. Phosphatidylglycerol phosphate phosphatase (periplasm, n-C16:0) (EC 3.1.3.27), encoded by k141_145_105. MetaNetX MNXR102563.
- H2O + Phosphatidylglycerophosphate (dihexadec-9-enoyl, n-C16:1) → Phosphatidylglycerol (dihexadec-9-enoyl, n-C16:1) + Phosphate in the periplasm. Phosphatidylglycerol phosphate phosphatase (periplasm, n-C16:1) (EC 3.1.3.27), encoded by k141_145_105. MetaNetX MNXR102565.
- H2O + Phosphatidylglycerophosphate (dioctadecanoyl, n-C18:0) → Phosphatidylglycerol (dioctadecanoyl, n-C18:0) + Phosphate in the periplasm. Phosphatidylglycerol phosphate phosphatase (periplasm, n-C18:0) (EC 3.1.3.27), encoded by k141_145_105. MetaNetX MNXR102566.
- H2O + Phosphatidylglycerophosphate (dioctadec-11-enoyl, n-C18:1) → Phosphatidylglycerol (dioctadec-11-enoyl, n-C18:1) + Phosphate in the periplasm. Phosphatidylglycerol phosphate phosphatase (periplasm, n-C18:1) (EC 3.1.3.27), encoded by k141_145_105. MetaNetX MNXR102567.
- H2O + Phosphatidylethanolamine (didodecanoyl, n-C12:0) → 2-Acyl-sn-glycero-3-phosphoethanolamine (n-C12:0) + Dodecanoate (n-C12:0) + H+ in the periplasm. Phospholipase A1 (phosphatidylethanolamine, n-C12:0) (periplasm), no gene assigned. MetaNetX MNXR102974.
- H2O + Phosphatidylethanolamine (ditetradecanoyl, n-C14:0) → 2-Acyl-sn-glycero-3-phosphoethanolamine (n-C14:0) + H+ + Tetradecanoate (n-C14:0) in the periplasm. Phospholipase A1 (phosphatidylethanolamine, n-C14:0) (periplasm), no gene assigned. MetaNetX MNXR102975.
- H2O + Phosphatidylethanolamine (ditetradec-7-enoyl, n-C14:1) → 2-Acyl-sn-glycero-3-phosphoethanolamine (n-C14:1) + H+ + Tetradecenoate (n-C14:1) in the periplasm. Phospholipase A1 (phosphatidylethanolamine, n-C14:1) (periplasm), no gene assigned. MetaNetX MNXR102976.
- H2O + Phosphatidylethanolamine (dihexadecanoyl, n-C16:0) → 2-Acyl-sn-glycero-3-phosphoethanolamine (n-C16:0) + H+ + Hexadecanoate (n-C16:0) in the periplasm. Phospholipase A1 (phosphatidylethanolamine, n-C16:0) (periplasm) (EC 3.1.1.32), no gene assigned. MetaNetX MNXR102977.
- H2O + Phosphatidylethanolamine (dihexadec-9enoyl, n-C16:1) → 2-Acyl-sn-glycero-3-phosphoethanolamine (n-C16:1) + H+ + Hexadecenoate (n-C16:1) in the periplasm. Phospholipase A1 (phosphatidylethanolamine, n-C16:1) (periplasm), no gene assigned. MetaNetX MNXR102978.
- H2O + Phosphatidylethanolamine (dioctadecanoyl, n-C18:0) → 2-Acyl-sn-glycero-3-phosphoethanolamine (n-C18:0) + H+ + Octadecanoate (n-C18:0) in the periplasm. Phospholipase A1 (phosphatidylethanolamine, n-C18:0) (periplasm) (EC 3.1.1.32), no gene assigned. MetaNetX MNXR102979.
- H2O + Phosphatidylethanolamine (dioctadec-11-enoyl, n-C18:1) → 2-Acyl-sn-glycero-3-phosphoethanolamine (n-C18:1) + H+ + Octadecenoate (n-C18:1) in the periplasm. Phospholipase A1 (phosphatidylethanolamine, n-C18:1) (periplasm), no gene assigned. MetaNetX MNXR102980.

Genes: k141_125_16, k141_88_169, k141_99_105, k141_145_71, k141_125_96, k141_20_29, k141_159_54, k141_88_155, k141_20_10, k141_125_51, k141_159_63, k141_145_105, k141_145_103, k141_20_73, k141_20_74

Subsystem: Glycerophospholipid metabolism